AGORA2 Streptococcus agalactiae ILRI005: genome-scale metabolic model of Streptococcus agalactiae ILRI005 (version 2.01)
AGORA2 reconstructs the metabolism of human-associated microbes: drafts from KBase/ModelSEED refined with the DEMETER pipeline (Heinken et al. 2023, PMID 36658342).

The model has 2189 reactions, 1977 metabolites and 930 genes. Metabolites by compartment: cytosol 1508, extracellular space 469.

Subsystems (reactions, genes):
- Exchange/demand reaction: 483, 125
- Transport, extracellular: 472, 145
- Drug metabolism: 174, 3
- Glycerophospholipid metabolism: 133, 44
- Fatty acid synthesis: 112, 9
- Nucleotide interconversion: 68, 47
- Cell wall biosynthesis: 61, 36
- Glycolysis/gluconeogenesis: 32, 50
- Folate metabolism: 29, 27
- Xenobiotics metabolism: 26, 20
- Methionine and cysteine metabolism: 24, 31
- Pentose and glucuronate interconversions: 23, 28
- Pyruvate metabolism: 22, 38
- Pyrimidine synthesis: 22, 20
- Arginine and proline metabolism: 19, 25
- Ubiquinone and other terpenoid-quinone biosynthesis: 18, 3
- Pentose phosphate pathway: 18, 27
- Aminosugar metabolism: 18, 29
- Peptide metabolism: 18, 4
- Glycine, serine, alanine, and threonine metabolism: 18, 21
- Starch and sucrose metabolism: 18, 11
- Flavonoid, isoflavonoid, and polyphenol metabolism: 16, 13
- Fructose and mannose metabolism: 15, 29
- Vitamin B2 metabolism: 14, 16
- NAD metabolism: 13, 19
- Pyrimidine catabolism: 12, 11
- Purine catabolism: 12, 13
- Histidine metabolism: 12, 6
- Phenylalanine metabolism: 12, 17
- Fatty acid oxidation: 11, 11
- Valine, leucine, and isoleucine metabolism: 11, 7
- Purine synthesis: 11, 13
- Reactions with no subsystem: 11, 18
- CoA synthesis: 10, 9
- Galactose metabolism: 10, 20
- Vitamin B12 metabolism: 10, 0
- Propanoate metabolism: 9, 17
- Terpenoid backbone biosynthesis: 9, 8
- Alanine and aspartate metabolism: 8, 9
- Miscellaneous: 8, 12
- Vitamin B6 metabolism: 7, 8
- Heme synthesis: 7, 1
- Squalene and cholesterol synthesis: 7, 14
- Tryptophan metabolism: 6, 6
- Butanoate metabolism: 6, 11
- Glutamate metabolism: 6, 6
- Inositol phosphate metabolism: 6, 8
- Thiamine metabolism: 6, 9
- Plant polysaccharide degradation: 5, 4
- Beta-alanine metabolism: 5, 9
- Lysine metabolism: 5, 4
- Sulfur metabolism: 5, 8
- Glutathione metabolism: 5, 8
- Urea cycle: 5, 4
- Nucleotide salvage pathway: 4, 6
- Nucleotide sugar metabolism: 4, 9
- Tetrahydrobiopterin metabolism: 4, 5
- Cholesterol metabolism: 4, 4
- O-glycan degradation: 4, 1
- Vitamin A metabolism: 4, 6
- Tyrosine metabolism: 3, 8
- Ascorbate and aldarate metabolism: 3, 5
- Bile acid metabolism: 3, 7
- Glyoxylate and dicarboxylate metabolism: 3, 5
- Geraniol degradation: 3, 6
- Fatty acid biosynthesis: 3, 2
- Zeatin biosynthesis: 2, 2
- Toluene degradation: 2, 3
- Aminobenzoate degradation: 2, 3
- N-glycan degradation: 2, 1
- Biotin metabolism: 2, 4
- Atrazine degradation: 2, 4
- C5-branched dibasic acid metabolism: 2, 4
- tRNA Charging: 2, 1
- Bile acid synthesis: 2, 4
- Lipopolysaccharide biosynthesis: 2, 3
- Histone phosphorylation: 2, 4
- Citric acid cycle: 2, 3
- Limonene and pinene degradation: 2, 2
- Unassigned: 2, 5
- ROS detoxification: 2, 2
- Taurine and hypotaurine metabolism: 2, 3
- Others: 2, 4
- Benzoate degradation: 1, 1
- Steroid metabolism: 1, 2
- Sphingolipid metabolism: 1, 2
- Biosynthesis of siderophore group nonribosomal peptides: 1, 2
- Primary amine metabolism: 1, 1
- Cyanoamino acid metabolism: 1, 2
- Oxidative phosphorylation: 1, 2
- Lipoate metabolism: 1, 2
- Selenoamino acid metabolism: 1, 2
- CoA catabolism: 1, 1